Pentose phosphate pathway in Escherichia coli (genome 562.28398)
Subsystem of BiGGr 562_28398, a genome-scale metabolic model of Escherichia coli (genome 562.28398). It holds 12 reactions and 14 genes.
The model file names no subsystems; reactions are grouped by the subsystem or pathway that their identifiers have in BiGG, VMH, KEGG or MetaCyc, so a group may be only a fragment of its pathway.

1. glucose 6-phosphate dehydrogenase, EC 1.1.1.363, 1.1.1.49
   D-glucopyranose 6-phosphate(2-) + NADP(3-) <=> 6-O-phosphonato-D-glucono-1,5-lactone(2-) + hydron + NADPH(4-)  (cytosol)
   Genes: DIFPJHKF_01856

2. 6-phosphogluconolactonase, EC 3.1.1.31
   6-O-phosphonato-D-glucono-1,5-lactone(2-) + water => 6-phosphonatooxy-D-gluconate + hydron  (cytosol)
   Genes: DIFPJHKF_00766

3. 6-phosphogluconate dehydratase, EC 4.2.1.12
   6-phosphonatooxy-D-gluconate => 2-dehydro-3-deoxy-6-phosphonato-D-gluconate(3-) + water  (cytosol)
   Genes: DIFPJHKF_01855

4. 2-dehydro-3-deoxy-phosphogluconate aldolase, EC 4.1.2.14, 4.1.2.55
   2-dehydro-3-deoxy-6-phosphonato-D-gluconate(3-) => glyceraldehyde 3-phosphate(2-) + pyruvate  (cytosol)
   Genes: DIFPJHKF_01854

5. transaldolase, EC 2.2.1.2
   glyceraldehyde 3-phosphate(2-) + sedoheptulose 7-phosphate(2-) <=> D-erythrose 4-phosphate(2-) + beta-D-fructofuranose 6-phosphate(2-)  (cytosol)
   Genes: DIFPJHKF_00007 or DIFPJHKF_02471

6. Sedoheptulose 1,7-bisphosphate D-glyceraldehyde-3-phosphate-lyase, EC 4.1.2, 4.1.2.13
   sedoheptulose 1,7-bisphosphate(4-) <=> glycerone phosphate(2-) + D-erythrose 4-phosphate(2-)  (cytosol)
   Genes: DIFPJHKF_02929

7. transketolase, EC 2.2.1.1
   D-erythrose 4-phosphate(2-) + D-xylulose 5-phosphate(2-) <=> beta-D-fructofuranose 6-phosphate(2-) + glyceraldehyde 3-phosphate(2-)  (cytosol)
   Genes: DIFPJHKF_02938 or DIFPJHKF_02472

8. transketolase, EC 2.2.1.1
   D-ribofuranose 5-phosphate(2-) + D-xylulose 5-phosphate(2-) <=> glyceraldehyde 3-phosphate(2-) + sedoheptulose 7-phosphate(2-)  (cytosol)
   Genes: DIFPJHKF_02938 or DIFPJHKF_02472

9. phosphofructokinase (s7p), EC 2.7.1, 2.7.1.11
   ATP(4-) + sedoheptulose 7-phosphate(2-) => ADP(3-) + hydron + sedoheptulose 1,7-bisphosphate(4-)  (cytosol)
   Genes: DIFPJHKF_03916

10. phosphogluconate dehydrogenase, EC 1.1.1.351, 1.1.1.44
   6-phosphonatooxy-D-gluconate + NADP(3-) => carbon dioxide + NADPH(4-) + D-ribulose 5-phosphate(2-)  (cytosol)
   Genes: DIFPJHKF_02029

11. ribulose 5-phosphate 3-epimerase, EC 5.1.3.1
   D-ribulose 5-phosphate(2-) <=> D-xylulose 5-phosphate(2-)  (cytosol)
   Genes: DIFPJHKF_03380

12. ribose-5-phosphate isomerase, EC 5.3.1.6
   D-ribofuranose 5-phosphate(2-) <=> D-ribulose 5-phosphate(2-)  (cytosol)
   Genes: DIFPJHKF_02918 or DIFPJHKF_04095

Genes: DIFPJHKF_03916, DIFPJHKF_01854, DIFPJHKF_00766, DIFPJHKF_03380, DIFPJHKF_00007, DIFPJHKF_02471, DIFPJHKF_02938, DIFPJHKF_02472, DIFPJHKF_01855, DIFPJHKF_02029, DIFPJHKF_01856, DIFPJHKF_02929, DIFPJHKF_02918, DIFPJHKF_04095